Cardiolipin Biosynthesis CL(14:0/a-17:0/i-18:0/a-25:0) (SMP0277239)

Organism: Mus musculus
Category: Metabolite Pathway / Metabolic

Description:
Cardiolipin (CL) is an important component of the inner mitochondrial membrane where it constitutes about 20% of the total lipid composition. It is essential for the optimal function of numerous enzymes that are involved in mitochondrial energy metabolism (Wikipedia). Cardiolipin biosynthesis occurs mainly in the mitochondria, but there also exists an alternative synthesis route for CDP-diacylglycerol that takes place in the endoplasmic reticulum. This second route may supplement this pathway. All membrane-localized enzymes are coloured dark green in the image. First, dihydroxyacetone phosphate (or glycerone phosphate) from glycolysis is used by the cytosolic enzyme glycerol-3-phosphate dehydrogenase [NAD(+)] to synthesize sn-glycerol 3-phosphate. Second, the mitochondrial outer membrane enzyme glycerol-3-phosphate acyltransferase esterifies an acyl-group to the sn-1 position of sn-glycerol 3-phosphate to form 1-acyl-sn-glycerol 3-phosphate (lysophosphatidic acid or LPA). Third, the enzyme 1-acyl-sn-glycerol-3-phosphate acyltransferase converts LPA into phosphatidic acid (PA or 1,2-diacyl-sn-glycerol 3-phosphate) by esterifying an acyl-group to the sn-2 position of the glycerol backbone. PA is then transferred to the inner mitochondrial membrane to continue cardiolipin synthesis. Fourth, magnesium-dependent phosphatidate cytidylyltransferase catalyzes the conversion of PA into CDP-diacylglycerol. Fifth, CDP-diacylglycerol--glycerol-3-phosphate 3-phosphatidyltransferase synthesizes phosphatidylglycerophosphate (PGP). Sixth, phosphatidylglycerophosphatase and protein-tyrosine phosphatase dephosphorylates PGP to form phosphatidylglycerol (PG). Last, cardiolipin synthase catalyzes the synthesis of cardiolipin by transferring a phosphatidyl group from a second CDP-diacylglycerol to PG. It requires a divalent metal cation cofactor.

References:
PMID 3027100, PMID 3755721, PMID 3015943, PMID 1721057, PMID 16682971, PMID 16141072